# Homologous recombination - Rhodothermus marinus SG0.5JP17-172
KEGG pathway rmg03440
Organism: Rhodothermus marinus SG0.5JP17-172 (Prokaryotes > Bacteria > Rhodothermota > Rhodothermus)
Derived from the reference map by orthology, which does not show that the pathway is active here.
Class: Genetic Information Processing > Replication and repair

Homologous recombination (HR) is essential for the accurate repair of DNA double-strand breaks (DSBs), potentially lethal lesions. HR takes place in the late S-G2 phase of the cell cycle and involves the generation of a single-stranded region of DNA, followed by strand invasion, formation of a Holliday junction, DNA synthesis using the intact strand as a template, branch migration and resolution. It is investigated that RecA/Rad51 family proteins play a central role. The breast cancer susceptibility protein Brca2 and the RecQ helicase BLM (Bloom syndrome mutated) are tumor suppressors that maintain genome integrity, at least in part, through HR.

Genes
* Rhom172_2575: single-stranded-DNA-specific exonuclease RecJ [K07462; EC 3.1.-.-]
* Rhom172_2135: single-strand binding protein [K03111]
* Rhom172_2889: hypothetical protein [K03111]
* Rhom172_2768: DNA replication and repair protein recF [K03629]
* Rhom172_0404: DNA repair protein recO [K03584]
* Rhom172_2624: Recombination protein recR [K06187]
* Rhom172_0695: Protein recA [K03553]
* Rhom172_1405: DNA polymerase I [K02335; EC 2.7.7.7]
* Rhom172_2313: Holliday junction ATP-dependent DNA helicase ruvA [K03550]
* Rhom172_2668: Holliday junction DNA helicase RuvB [K03551; EC 5.6.2.4]
* Rhom172_2399: Crossover junction endodeoxyribonuclease ruvC [K01159; EC 3.1.21.10]
* Rhom172_0732: ATP-dependent DNA helicase RecG [K03655; EC 5.6.2.4]
* Rhom172_1035: putative transcriptional regulator [K03655; EC 5.6.2.4]
* Rhom172_0948: DNA polymerase III, alpha subunit [K02337; EC 2.7.7.7]
* Rhom172_0002: DNA polymerase III, beta subunit [K02338; EC 2.7.7.7]
* Rhom172_2622: DNA polymerase III, subunits gamma and tau [K02343; EC 2.7.7.7]
* Rhom172_2644: DNA polymerase III, delta subunit [K02340; EC 2.7.7.7]
* Rhom172_0621: DNA polymerase III, delta prime subunit [K02341; EC 2.7.7.7]
* Rhom172_0483: Exonuclease RNase T and DNA polymerase III [K02342; EC 2.7.7.7]
* Rhom172_1285: DNA polymerase III, epsilon subunit [K02342; EC 2.7.7.7]
* Rhom172_1563: putative sensor with HAMP domain [K02342; EC 2.7.7.7]
* Rhom172_0814: primosomal protein N' [K04066; EC 5.6.2.4]
